One subsystem of AGORA2 Enterococcus faecalis B2593, a genome-scale metabolic model of Enterococcus faecalis B2593, version 2.01: 5 reactions and 5 genes.

1. Hydroxymethylglutaryl CoA synthase, EC 2.3.3.10
   CoA + H+ + Hydroxymethylglutaryl-CoA <-> Acetoacetyl-CoA + Acetyl-CoA + H2O  (cytosol)
   Genes: SA5_RS12640

2. Mevalonate Kinase (ATP) Cytosol
   ATP + (R)-mevalonate -> (R)-5-phosphonatomevalonate(3-) + ADP + H+  (cytosol)
   Genes: SA5_RS10310

3. Phosphomevalonate Kinase, Cytosol
   (R)-5-phosphonatomevalonate(3-) + ATP -> (R)-5-Diphosphomevalonate + ADP  (cytosol)
   Genes: SA5_RS10300

4. Diphosphomevalonate Decarboxylase, Cytosol
   (R)-5-Diphosphomevalonate + ATP -> ADP + CO2 + Isopentenyl diphosphate + phosphate  (cytosol)
   Genes: SA5_RS10305

5. Isopentenyl-Diphosphate D-Isomerase, EC 5.3.3.2
   Isopentenyl diphosphate <-> Dimethylallyl diphosphate  (cytosol)
   Genes: SA5_RS10295

Subsystem: Squalene and cholesterol synthesis